One subsystem of halo_metacycmodel_80 (Halo-GEM), a genome-scale metabolic model of an organism that the file does not name: 3 reactions and 3 genes.

- 5-METHYL-THF-GLU-N + L-homocysteine -> L-methionine + H4PteGlun in the system. cob(I)alamin-dependent methionine synthase (EC 2.1.1.13), encoded by g3853.
- 5-methyltetrahydropteroyl tri-L-glutamate + L-homocysteine <-> tetrahydropteroyl tri-L-glutamate + L-methionine in the system. cobalamin-independent homocysteine transmethylase;cobalamin-independent methionine synthase;5-methyltetrahydropteroyltriglutamate:homocysteine S-methyltransferase;homocysteine methyltransferase (EC 2.1.1.14), encoded by g1203.
- 2-iminopropanoate + H2O -> ammonium + pyruvate in the system. 2-iminopropanoate deaminase (EC 3.5.99.10), encoded by g1856.

Genes: g3853, g1203, g1856

Subsystem: L-methionine biosynthesis I